One subsystem of Ruminococcus (TobyL98/RP2_gutFBA), a genome-scale metabolic model of Mediterraneibacter gnavus ATCC 29149: 3 reactions and 4 genes.

1. acetyl-CoA carboxylase, EC 6.4.1.2
   Acetyl-CoA + ATP + Bicarbonate -> proton + hydrogenphosphate + ADP + Malonyl-CoA  (cytosol)
   Genes: 411470.6.peg.275

2. Malonyl-CoA-ACP transacylase, EC 2.3.1.-, 2.3.1.0, 2.3.1.39
   acyl carrier protein + Malonyl-CoA <-> Coenzyme A + Malonyl-[acyl-carrier protein]  (cytosol)
   Genes: 411470.6.peg.1434

3. Acetyl-CoA ACP transacylase, EC 2.3.1.-, 2.3.1.179, 2.3.1.180
   acyl carrier protein + Acetyl-CoA <-> Coenzyme A + Acetyl-ACP  (cytosol)
   Genes: 411470.6.peg.1431 and 411470.6.peg.1436

Genes: 411470.6.peg.275, 411470.6.peg.1431, 411470.6.peg.1436, 411470.6.peg.1434

Subsystem: Fatty acid oxidation